One subsystem of AGORA2 Escherichia coli M605, a genome-scale metabolic model of Escherichia coli M605, version 2.01: 16 reactions and 22 genes.

reaction | equation | compartment | EC | gene rule | PMID
3,4-Dihydroxy-2-butanone-4-phosphate synthase | D-ribulose 5-phosphate(2-) -> 3,4-dihydroxy-2-butanone 4-phosphate + Formate + H+ | cytosol | 4.1.99.12 | 656417.3.3882_6.peg | -
riboflavin synthase | 4-(1-D-Ribitylamino)-5-aminouracil + 3,4-dihydroxy-2-butanone 4-phosphate -> 6,7-Dimethyl-8-(1-D-ribityl)lumazine + 2 H2O + phosphate | cytosol | 2.5.1.9 | 656417.3.548_8.peg | -
riboflavin synthase | 2 6,7-Dimethyl-8-(1-D-ribityl)lumazine -> 4-(1-D-Ribitylamino)-5-aminouracil + Riboflavin | cytosol | 2.5.1.9 | 656417.3.2163_10.peg | -
CTP:riboflavin 5-phosphotransferase | CTP + Riboflavin <-> CDP + FMN + H+ | cytosol | - | WP_001296434.1 | -
Acid Phosphatase (FMN) | FMN + H2O -> phosphate + Riboflavin | cytosol | 3.1.3.2 | WP_000114249.1 | -
Riboflavin Kinase | ATP + Riboflavin -> ADP + FMN + H+ | cytosol | 2.7.1.26 | 656417.3.82_17_19.peg | -
FMN Adenylyltransferase | ATP + FMN + H+ -> FAD + Diphosphate | cytosol | 2.7.7.2 | 656417.3.82_17_19.peg | -
FMN reductase | FMN + H+ + NADH -> Reduced FMN + NAD+ | cytosol | 1.5.1.29 | ECIG_RS20220 or WP_001179444.1 or WP_001028098.1 | -
diaminohydroxyphosphoribosylaminopryrimidine deaminase (25drapp) | 2,5-Diamino-6-(ribosylamino)-4-(3H)-pyrimidinone 5-phosphate + H2O + H+ -> 5-Amino-6-(5-phosphoribosylamino)uracil + Ammonium | cytosol | 3.5.4.26 | 656417.3.547_2_5.peg | -
5-amino-6-(5-phosphoribosylamino)uracil reductase | 5-Amino-6-(5-phosphoribosylamino)uracil + H+ + NADPH -> 5-Amino-6-(5-phosphoribitylamino)uracil + NADP+ | cytosol | 1.1.1.193 | 656417.3.547_2_5.peg | -
pyrimidine phosphatase | 5-Amino-6-(5-phosphoribitylamino)uracil + H2O -> 4-(1-D-Ribitylamino)-5-aminouracil + phosphate | cytosol | 3.1.3.- | WP_001385386.1 | -
Ferroxidase | 4 Fe2+ + 4 H+ + O2 -> 4 Fe3+ + 2 H2O | cytosol | 1.16.3.1 | ECIG_RS21015 | -
GTP cyclohydrolase II | GTP + 3 H2O -> 2,5-Diamino-6-hydroxy-4-(5-phosphoribosylamino)-pyrimidine + Formate + 2 H+ + Diphosphate | cytosol | 3.5.4.25 | 656417.3.1585.peg | -
diaminohydroxyphosphoribosylaminopyrimidine deaminase | 2,5-Diamino-6-hydroxy-4-(5-phosphoribosylamino)-pyrimidine + H2O + H+ -> 5-Amino-6-(5-phosphoribosylamino)uracil + Ammonium | cytosol | 3.5.4.26 | (ECIG_RS23070 and ECIG_RS23070) or (WP_001295158.1 or ECIG_RS09475) | -
GTP diphosphokinase | ATP + GTP -> AMP + Guanosine 3-diphosphate 5-triphosphate + H+ | cytosol | 2.7.6.5 | ECIG_RS10035 or ECIG_RS05555 or WP_000226815.1 | -
5-Nucleotidase (dTMP) | H2O + NMN -> phosphate + N-Ribosylnicotinamide | cytosol | 3.1.3.35, 3.1.3.5, 3.1.3.89 | (ECIG_RS22720 or ECIG_RS03990) or ECIG_RS02725 | -

Subsystem: Vitamin B2 metabolism